One subsystem of AGORA2 Ewingella americana ATCC 33852, a genome-scale metabolic model of Ewingella americana ATCC 33852, version 2.01: 13 reactions and 10 genes.

1. Erythrose 4-phosphate dehydrogenase, EC 1.2.1.72
   D-Erythrose 4-phosphate + H2O + NAD+ <-> 4-Phospho-D-erythronate + 2 H+ + NADH  (cytosol)
   Genes: (GEAM_RS20700 or GEAM_RS08810) or GEAM_RS15275
   MetaNetX MNXR1822

2. Erythronate 4-phosphate (4per) dehydrogenase, EC 1.1.1.290
   4-Phospho-D-erythronate + NAD+ <-> H+ + NADH + 2-Oxo-3-hydroxy-4-phosphobutanoate  (cytosol)
   Genes: GEAM_RS12170
   MetaNetX MNXR4160

3. O-Phospho-4-hydroxy-L-threonine:2-oxoglutarate aminotransferase, EC 2.6.1.52
   L-glutamate + 2-Oxo-3-hydroxy-4-phosphobutanoate <-> 2-Oxoglutarate + O-Phospho-4-hydroxy-L-threonine  (cytosol)
   Genes: GEAM_RS05135
   MetaNetX MNXR32039

4. 4-Hydroxy-L-threonine synthase, EC 4.2.3.1
   H2O + O-Phospho-4-hydroxy-L-threonine -> 4-Hydroxy-L-threonine + phosphate  (cytosol)
   Genes: GEAM_RS01045
   MetaNetX MNXR239

5. NAD-dependent threonine 4-phosphate dehydrogenase, EC 1.1.1.262
   NAD+ + O-Phospho-4-hydroxy-L-threonine <-> 2-Amino-3-oxo-4-phosphonooxybutyrate + H+ + NADH  (cytosol)
   Genes: GEAM_RS01190
   MetaNetX MNXR85368

6. pyridoxine 5-phosphate synthase, EC 2.6.99.2
   3-Amino-2-oxopropyl phosphate + 1-deoxy-D-xylulose 5-phosphate -> 2 H2O + H+ + Pyridoxine 5-phosphate + phosphate  (cytosol)
   Genes: GEAM_RS14060
   MetaNetX MNXR8716

7. Pyridoxine 5-Phosphate Oxidase, EC 1.4.3.5
   O2 + Pyridoxine 5-phosphate -> Hydrogen peroxide + Pyridoxal 5-phosphate  (cytosol)
   Genes: GEAM_RS10080
   MetaNetX MNXR4138

8. pyridoxine 5-phosphate oxidase (anaerboic, EC 1.4.3.5
   NAD+ + Pyridoxine 5-phosphate -> H+ + NADH + Pyridoxal 5-phosphate  (cytosol)

9. Pyridoxine biosynthesis glutamine amidotransferase, EC 2.4.2.-
   Glyceraldehyde 3-phosphate + L-glutamine + D-ribulose 5-phosphate(2-) -> L-glutamate + 3 H2O + H+ + phosphate + Pyridoxal 5-phosphate  (cytosol)
   MetaNetX MNXR79873

10. Pyridoxamine Kinase, EC 2.7.1.35
   ATP + Pyridoxamine -> ADP + H+ + Pyridoxamine 5-phosphate  (cytosol)
   Genes: GEAM_RS10070
   Rhea 25107; KEGG R02493; MetaNetX MNXR103357

11. Pyridoxamine 5-Phosphate Oxidase, EC 1.4.3.5
   H2O + O2 + Pyridoxamine 5-phosphate -> Hydrogen peroxide + Ammonium + Pyridoxal 5-phosphate  (cytosol)
   Genes: GEAM_RS10080
   MetaNetX MNXR84084

12. Pyridoxal Kinase, EC 2.7.1.35
   ATP + Pyridoxal -> ADP + H+ + Pyridoxal 5-phosphate  (cytosol)
   Genes: GEAM_RS10070
   Rhea 10227; KEGG R00174; MetaNetX MNXR103361

13. Pyridoxine Kinase, EC 2.7.1.35
   ATP + Pyridoxine -> ADP + H+ + Pyridoxine 5-phosphate  (cytosol)
   Genes: GEAM_RS10070
   Rhea 25111; KEGG R01909; MetaNetX MNXR103362

Genes: GEAM_RS01045, GEAM_RS20700, GEAM_RS08810, GEAM_RS15275, GEAM_RS05135, GEAM_RS10080, GEAM_RS14060, GEAM_RS12170, GEAM_RS01190, GEAM_RS10070

Subsystem: Vitamin B6 metabolism